# Cardiolipin Biosynthesis CL(i-19:0/10:0/i-19:0/10:0) (SMP0676580)

Organism: Aromatoleum aromaticum
Category: Metabolite Pathway / Metabolic
Propagated by homology from SMP0641551

## Summary
Phospholipids are membrane components in E. coli. The major phospholipids of E. coli are phosphatidylethanolamine, phosphatidylglycerol, and cardiolipin. All phospholipids contain sn-glycerol-3-phosphate esterified with fatty acids at the sn-1 and sn-2 positions. The reaction starts from a glycerone phosphate (dihydroxyacetone phosphate) produced in glycolysis. The glycerone phosphate is transformed into an sn-glycerol 3-phosphate (glycerol 3 phosphate) by NADPH-driven glycerol-3-phosphate dehydrogenase. sn-Glycerol 3-phosphate is transformed to a 1-acyl-sn-glycerol 3-phosphate (lysophosphatidic acid). This can be achieved by an sn-glycerol-3-phosphate acyltransferase that interacts either with a long-chain acyl-CoA or with an acyl-[acp]. The 1-acyl-sn-glycerol 3-phosphate is transformed into a 1,2-diacyl-sn-glycerol 3-phosphate (phosphatidic acid) through a 1-acylglycerol-3-phosphate O-acyltransferase. This compound is then converted into a CPD-diacylglycerol through a CTP phosphatidate cytididyltransferase. CPD-diacylglycerol can be transformed either into an L-1-phosphatidylserine or an L-1-phosphatidylglycerol-phosphate through a phosphatidylserine synthase or a phosphatidylglycerophosphate synthase, respectively. The L-1-phosphatidylserine transforms into L-1-phosphatidylethanolamine through a phosphatidylserine decarboxylase. On the other hand, L-1-phosphatidylglycerol-phosphate gets transformed into an L-1-phosphatidyl-glycerol through a phosphatidylglycerophosphatase. These 2 products combine to produce a cardiolipin and an ethanolamine. The L-1 phosphatidyl-glycerol can also interact with cardiolipin synthase resulting in a glycerol and a cardiolipin.